Parageobacillus_toebii_MAG_02_testmultiplegenomes (TheMEMOLab/SalmonMicrobialGenomeAtlas_SMGA): Peptide metabolism
Organism: Parageobacillus toebii
18 reactions and 4 genes.

1. Hydrolysis of L-alanyl-L-aspartate (ALAASP1c)
   L-alanyl-L-aspartate + Water ⇌ L-alanine + L-aspartate  (cytosol)
   Genes: (Parageobacillus_toebii_MAG_02__testmultiplegenomes.RAST.CDS.3377 or Parageobacillus_toebii_MAG_02__testmultiplegenomes.RAST.CDS.2421) or Parageobacillus_toebii_MAG_02__testmultiplegenomes.RAST.CDS.2102 or Parageobacillus_toebii_MAG_02__testmultiplegenomes.RAST.CDS.3466

2. Hydrolysis of L-alanyl-L-glutamine (ALAGLN1c)
   L-alanyl-L-glutamine + Water ⇌ L-alanine + L-glutamine  (cytosol)
   Genes: (Parageobacillus_toebii_MAG_02__testmultiplegenomes.RAST.CDS.3377 or Parageobacillus_toebii_MAG_02__testmultiplegenomes.RAST.CDS.2421) or Parageobacillus_toebii_MAG_02__testmultiplegenomes.RAST.CDS.2102 or Parageobacillus_toebii_MAG_02__testmultiplegenomes.RAST.CDS.3466

3. Hydrolysis of L-alanyl-L-glutamate (ALAGLU1c)
   L-alanyl-L-glutamate + Water ⇌ L-alanine + L-glutamate  (cytosol)
   Genes: (Parageobacillus_toebii_MAG_02__testmultiplegenomes.RAST.CDS.3377 or Parageobacillus_toebii_MAG_02__testmultiplegenomes.RAST.CDS.2421) or Parageobacillus_toebii_MAG_02__testmultiplegenomes.RAST.CDS.2102 or Parageobacillus_toebii_MAG_02__testmultiplegenomes.RAST.CDS.3466

4. Hydrolysis of L-alanylglycine (ALAGLY1c)
   L-alanylglycine + Water ⇌ L-alanine + Glycine  (cytosol)
   Genes: (Parageobacillus_toebii_MAG_02__testmultiplegenomes.RAST.CDS.3377 or Parageobacillus_toebii_MAG_02__testmultiplegenomes.RAST.CDS.2421) or Parageobacillus_toebii_MAG_02__testmultiplegenomes.RAST.CDS.2102 or Parageobacillus_toebii_MAG_02__testmultiplegenomes.RAST.CDS.3466

5. Hydrolysis of L-alanyl-L-histidine (ALAHIS1c)
   L-alanyl-L-histidine + Water ⇌ L-alanine + L-histidine  (cytosol)
   Genes: (Parageobacillus_toebii_MAG_02__testmultiplegenomes.RAST.CDS.2421 or Parageobacillus_toebii_MAG_02__testmultiplegenomes.RAST.CDS.3377) or Parageobacillus_toebii_MAG_02__testmultiplegenomes.RAST.CDS.2102 or Parageobacillus_toebii_MAG_02__testmultiplegenomes.RAST.CDS.3466

6. Hydrolysis of L-alanyl-L-leucine (ALALEU1c)
   L-alanyl-L-leucine + Water ⇌ L-alanine + L-leucine  (cytosol)
   Genes: (Parageobacillus_toebii_MAG_02__testmultiplegenomes.RAST.CDS.3377 or Parageobacillus_toebii_MAG_02__testmultiplegenomes.RAST.CDS.2421) or Parageobacillus_toebii_MAG_02__testmultiplegenomes.RAST.CDS.2102 or Parageobacillus_toebii_MAG_02__testmultiplegenomes.RAST.CDS.3466

7. Hydrolysis of L-alanyl-L-threonine (ALATHR1c)
   L-alanyl-L-threonine + Water ⇌ L-alanine + L-threonine  (cytosol)
   Genes: (Parageobacillus_toebii_MAG_02__testmultiplegenomes.RAST.CDS.3377 or Parageobacillus_toebii_MAG_02__testmultiplegenomes.RAST.CDS.2421) or Parageobacillus_toebii_MAG_02__testmultiplegenomes.RAST.CDS.2102 or Parageobacillus_toebii_MAG_02__testmultiplegenomes.RAST.CDS.3466

8. Hydrolysis of L-methionyl-L-alanine (METALA1c)
   Water + L-methionyl-L-alanine ⇌ L-alanine + L-methionine  (cytosol)
   Genes: (Parageobacillus_toebii_MAG_02__testmultiplegenomes.RAST.CDS.3377 or Parageobacillus_toebii_MAG_02__testmultiplegenomes.RAST.CDS.2421) or Parageobacillus_toebii_MAG_02__testmultiplegenomes.RAST.CDS.2102 or Parageobacillus_toebii_MAG_02__testmultiplegenomes.RAST.CDS.3466

9. Hydrolysis of Glycyl-L-methionine (GLYMET1c)
   Glycyl-L-methionine + Water ⇌ Glycine + L-methionine  (cytosol)
   Genes: (Parageobacillus_toebii_MAG_02__testmultiplegenomes.RAST.CDS.2421 or Parageobacillus_toebii_MAG_02__testmultiplegenomes.RAST.CDS.3377) or Parageobacillus_toebii_MAG_02__testmultiplegenomes.RAST.CDS.2102 or Parageobacillus_toebii_MAG_02__testmultiplegenomes.RAST.CDS.3466

10. Hydrolysis of Glycyl-L-asparagine (GLYASN1c)
   Glycyl-L-asparagine + Water ⇌ L-asparagine + Glycine  (cytosol)
   Genes: (Parageobacillus_toebii_MAG_02__testmultiplegenomes.RAST.CDS.2421 or Parageobacillus_toebii_MAG_02__testmultiplegenomes.RAST.CDS.3377) or Parageobacillus_toebii_MAG_02__testmultiplegenomes.RAST.CDS.2102 or Parageobacillus_toebii_MAG_02__testmultiplegenomes.RAST.CDS.3466

11. Hydrolysis of Glycyl-L-aspartate (GLYASP1c)
   Glycyl-L-aspartate + Water ⇌ L-aspartate + Glycine  (cytosol)
   Genes: (Parageobacillus_toebii_MAG_02__testmultiplegenomes.RAST.CDS.3377 or Parageobacillus_toebii_MAG_02__testmultiplegenomes.RAST.CDS.2421) or Parageobacillus_toebii_MAG_02__testmultiplegenomes.RAST.CDS.2102 or Parageobacillus_toebii_MAG_02__testmultiplegenomes.RAST.CDS.3466

12. Hydrolysis of Glycyl-L-glutamine (GLYGLN1c)
   Glycyl-L-glutamine + Water ⇌ L-glutamine + Glycine  (cytosol)
   Genes: (Parageobacillus_toebii_MAG_02__testmultiplegenomes.RAST.CDS.3377 or Parageobacillus_toebii_MAG_02__testmultiplegenomes.RAST.CDS.2421) or Parageobacillus_toebii_MAG_02__testmultiplegenomes.RAST.CDS.2102 or Parageobacillus_toebii_MAG_02__testmultiplegenomes.RAST.CDS.3466

13. Hydrolysis of Glycyl-L-glutamate (GLYGLU1c)
   Glycyl-L-glutamate + Water ⇌ L-glutamate + Glycine  (cytosol)
   Genes: (Parageobacillus_toebii_MAG_02__testmultiplegenomes.RAST.CDS.2421 or Parageobacillus_toebii_MAG_02__testmultiplegenomes.RAST.CDS.3377) or Parageobacillus_toebii_MAG_02__testmultiplegenomes.RAST.CDS.2102 or Parageobacillus_toebii_MAG_02__testmultiplegenomes.RAST.CDS.3466

14. Hydrolysis of Glycylleucine (GLYLEUHYDROc), EC 3.4.11.2
   Glycylleucine + Water ⇌ Glycine + L-leucine  (cytosol)
   Genes: (Parageobacillus_toebii_MAG_02__testmultiplegenomes.RAST.CDS.2421 or Parageobacillus_toebii_MAG_02__testmultiplegenomes.RAST.CDS.3377) or Parageobacillus_toebii_MAG_02__testmultiplegenomes.RAST.CDS.2102 or Parageobacillus_toebii_MAG_02__testmultiplegenomes.RAST.CDS.3466

15. Hydrolysis of Glycylphenylalanine (GLYPHEHYc), EC 3.4.11.2, 3.4.13
   Glycylphenylalanine + Water ⇌ Glycine + L-phenylalanine  (cytosol)
   Genes: (Parageobacillus_toebii_MAG_02__testmultiplegenomes.RAST.CDS.2421 or Parageobacillus_toebii_MAG_02__testmultiplegenomes.RAST.CDS.3377) or Parageobacillus_toebii_MAG_02__testmultiplegenomes.RAST.CDS.2102 or Parageobacillus_toebii_MAG_02__testmultiplegenomes.RAST.CDS.3466

16. Hydrolysis of Prolylglycine (GLYPROPRO1c), EC 3.4.13.18
   Glycylproline + Water ⇌ Glycine + L-proline  (cytosol)
   Genes: (Parageobacillus_toebii_MAG_02__testmultiplegenomes.RAST.CDS.2421 or Parageobacillus_toebii_MAG_02__testmultiplegenomes.RAST.CDS.3377) or Parageobacillus_toebii_MAG_02__testmultiplegenomes.RAST.CDS.2102 or Parageobacillus_toebii_MAG_02__testmultiplegenomes.RAST.CDS.3466

17. Hydrolysis of Glycyl-L-tyrosine (GLYTYR1c)
   Glycyl-L-tyrosine + Water ⇌ Glycine + L-tyrosine  (cytosol)
   Genes: (Parageobacillus_toebii_MAG_02__testmultiplegenomes.RAST.CDS.3377 or Parageobacillus_toebii_MAG_02__testmultiplegenomes.RAST.CDS.2421) or Parageobacillus_toebii_MAG_02__testmultiplegenomes.RAST.CDS.2102 or Parageobacillus_toebii_MAG_02__testmultiplegenomes.RAST.CDS.3466

18. Gly-Cys aminopeptidase (AMPTASEGC)
   Gly-Cys + Water → L-cysteine + Glycine  (cytosol)
   Genes: (Parageobacillus_toebii_MAG_02__testmultiplegenomes.RAST.CDS.3377 or Parageobacillus_toebii_MAG_02__testmultiplegenomes.RAST.CDS.2421) or Parageobacillus_toebii_MAG_02__testmultiplegenomes.RAST.CDS.2102 or Parageobacillus_toebii_MAG_02__testmultiplegenomes.RAST.CDS.3466

Genes: Parageobacillus_toebii_MAG_02__testmultiplegenomes.RAST.CDS.3377, Parageobacillus_toebii_MAG_02__testmultiplegenomes.RAST.CDS.2421, Parageobacillus_toebii_MAG_02__testmultiplegenomes.RAST.CDS.2102, Parageobacillus_toebii_MAG_02__testmultiplegenomes.RAST.CDS.3466